1260.177 (emmamglass/PATHGENN): Starch and sucrose metabolism
Organism: Finegoldia magna
3 reactions and 9 genes.
The model file names no subsystems; reactions are grouped by the subsystem or pathway that their identifiers have in BiGG, VMH, KEGG or MetaCyc, so a group may be only a fragment of its pathway.
Gene identifiers with a prefix, such as fma:FMG_1034, appear to be sequence matches in KEGG and can belong to other species.

1. 1,4-alpha-D-Glucan:orthophosphate alpha-D-glucosyltransferase (rxn31426_c), EC 2.4.1.1
   Glucose-1-phosphate + Amylose <=> Starch + Phosphate  (cytosol)
   Genes: fma:FMG_1034 or let:O77CONTIG1_04657 or fma:FMG_0264 or fma:FMG_1035 or fma:FMG_0201

2. beta-D-Glucose 1-phosphate 1,6-phosphomutase (rxn01967_c), EC 5.4.2.6
   beta-D-Glucose 1-phosphate <=> beta-D-Glucose 6-phosphate  (cytosol)
   Genes: aarg:Aargi30884_05980 or sig:N596_08195

3. Adenosine Diphosphate Glucose Pyrophosphorylase (rxn19776_c), EC 2.7.7.27
   ATP + Glucose-1-phosphate => ADPglucose + PPi  (cytosol)
   Genes: fma:FMG_1037 or fma:FMG_1038